Teichoic and Lipoteichoic Acids Biosynthesis in an organism or community that the file does not name
Subsystem of 2016_01_15_wt_biomass_reduction (marichards/methanococcus), a genome-scale metabolic model of an organism or community that the file does not name. It holds 10 reactions and 1 gene.

- Myristoyllipoteichoic acid (n=24), linked, unsubstituted + 24 UDP-N-acetylglucosamine <-> 24 UDP + Myristoyllipoteichoic acid (n=24), linked, N-acetyl-D-glucosamine in the cytosol. myristoyl-lipoteichoic acid synthesis (n=24), linked, N-acetylglucosamine substituted (EC 2.7.8.-), encoded by mmp1423.
- 24 UDP-N-acetylglucosamine + Anteisoheptadecanoyllipoteichoic acid (n=24), linked, unsubstituted <-> 24 UDP + Anteisoheptadecanoyllipoteichoic acid (n=24), linked, N-acetyl-D-glucosamine in the cytosol. anteisoheptadecanoyl-lipoteichoic acid synthesis (n=24), linked, N-acetylglucosamine substituted (EC 2.7.8.-), encoded by mmp1423.
- 24 UDP-N-acetylglucosamine + Isohexadecanoyllipoteichoic acid (n=24), linked, unsubstituted <-> 24 UDP + Isohexadecanoyllipoteichoic acid (n=24), linked, N-acetyl-D-glucosamine in the cytosol. isohexadecanoyl-lipoteichoic acid synthesis (n=24), linked, N-acetylglucosamine substituted (EC 2.7.8.-), encoded by mmp1423.
- 24 UDP-N-acetylglucosamine + Stearoyllipoteichoic acid (n=24), linked, unsubstituted <-> 24 UDP + Stearoyllipoteichoic acid (n=24), linked, N-acetyl-D-glucosamine in the cytosol. stearoyl-lipoteichoic acid synthesis (n=24), linked, N-acetylglucosamine substituted (EC 2.7.8.-), encoded by mmp1423.
- 24 UDP-N-acetylglucosamine + Palmitoyllipoteichoic acid (n=24), linked, unsubstituted <-> 24 UDP + Palmitoyllipoteichoic acid (n=24), linked, N-acetyl-D-glucosamine in the cytosol. palmitoyl-lipoteichoic acid synthesis (n=24), linked, N-acetylglucosamine substituted (EC 2.7.8.-), encoded by mmp1423.
- 24 UDP-N-acetylglucosamine + Isotetradecanoyllipoteichoic acid (n=24), linked, unsubstituted <-> 24 UDP + Isotetradecanoyllipoteichoic acid (n=24), linked, N-acetyl-D-glucosamine in the cytosol. isotetradecanoyl-lipoteichoic acid synthesis (n=24), linked, N-acetylglucosamine substituted (EC 2.7.8.-), encoded by mmp1423.
- 24 UDP-N-acetylglucosamine + Isoheptadecanoyllipoteichoic acid (n=24), linked, unsubstituted <-> 24 UDP + Isoheptadecanoyllipoteichoic acid (n=24), linked, N-acetyl-D-glucosamine in the cytosol. isoheptadecanoyl-lipoteichoic acid synthesis (n=24), linked, N-acetylglucosamine substituted (EC 2.7.8.-), encoded by mmp1423.
- 24 UDP-N-acetylglucosamine + Anteisopentadecanoyllipoteichoic acid (n=24), linked, unsubstituted <-> 24 UDP + Anteisopentadecanoyllipoteichoic acid (n=24), linked, N-acetyl-D-glucosamine in the cytosol. anteisopentadecanoyl-lipoteichoic acid synthesis (n=24), linked, N-acetylglucosamine substituted (EC 2.7.8.-), encoded by mmp1423.
- UDP-N-acetylglucosamine + Undecaprenylphosphate <-> UMP + Undecaprenyl diphospho N-acetyl-glucosamine in the cytosol. UDP-N-acetylglucosamine:undecaprenylphosphate N-acetylglucosamine -1-phosphate transferase (EC 2.7.8.33), encoded by mmp1423.
- 24 UDP-N-acetylglucosamine + Isopentadecanoyllipoteichoic acid (n=24), linked, unsubstituted <-> 24 UDP + Isopentadecanoyllipoteichoic acid (n=24), linked, N-acetyl-D-glucosamine in the cytosol. isopentadecanoyl-lipoteichoic acid synthesis (n=24), linked, N-acetylglucosamine substituted (EC 2.7.8.-), encoded by mmp1423.